# Arginine biosynthesis - Candidate division Kazan bacterium GW2011_GWA1_50_15
KEGG pathway bgw00220
Organism: Candidate division Kazan bacterium GW2011_GWA1_50_15 (Prokaryotes > Bacteria > Bacteria incertae sedis > Bacteria candidate phyla)
Derived from the reference map by orthology, which does not show that the pathway is active here.
Class: Metabolism > Amino acid metabolism

Reactions:
L-Glutamate <=> Ammonia. L-Glutamate + NAD+ + H2O <=> 2-Oxoglutarate + Ammonia + NADH + H+ (R00243, EC 1.4.1.2). Catalysed by glutamate dehydrogenase: VE98_C0001G0481.
L-Arginine <=> L-Citrulline. L-Arginine + H2O <=> L-Citrulline + Ammonia (R00552, EC 3.5.3.6). Catalysed by arginine deiminase: VE98_C0001G0374.
